Folate metabolism in Escherichia coli KTE143
Subsystem of AGORA2 Escherichia coli KTE143, a genome-scale metabolic model of Escherichia coli KTE143, version 2.01. It holds 29 reactions and 32 genes.

reaction | equation | compartment | EC | gene rule | PMID
4-amino-4-deoxychorismate synthase | chorismate + L-glutamine → 4-amino-4-deoxychorismate + L-glutamate | cytosol | 2.6.1.85 | 1182723.3.2178_22.peg or 1182723.3.3924_21.peg | -
4-aminobenzoate synthase | 4-amino-4-deoxychorismate → 4-Aminobenzoate + proton + Pyruvate | cytosol | 4.1.3.38 | 1182723.3.1364.peg | -
dihydropteroate synthase | 2-Amino-4-hydroxy-6-hydroxymethyl-7,8-dihydropteridine + 4-Aminobenzoate → Dihydropteroate + Water | cytosol | 2.5.1.15 | (WP_000764731.1 or A1YW_RS05970) or WP_000445216.1 | -
dihydrofolate synthase | ATP + Dihydropteroate + L-glutamate → ADP + 7,8-Dihydrofolate + proton + hydrogenphosphate | cytosol | 6.3.2.12 | 1182723.3.2735_11_19.peg | -
dihydrofolate reductase | 7,8-Dihydrofolate + Nicotinamide adenine dinucleotide phosphate ⇌ Folate + Nicotinamide adenine dinucleotide phosphate - reduced | cytosol | 1.5.1.3 | A1YW_RS14160 or (WP_000624375.1 or A1YW_RS22300) | -
Dihydrofolate Reductase | 7,8-Dihydrofolate + proton + Nicotinamide adenine dinucleotide phosphate - reduced ⇌ Nicotinamide adenine dinucleotide phosphate + 5,6,7,8-Tetrahydrofolate | cytosol | 1.5.1.3 | 1182723.3.222_12.peg | -
5-Formyltetrahydrofolate:L-glutamate N-formiminotransferase | 5-formyltetrahydrofolate(2-) + L-glutamate ⇌ proton + N-Formyl-L-glutamate + 5,6,7,8-Tetrahydrofolate | cytosol | - | A1YW_RS05440 or WP_000004454.1 | -
TetrahydrofolateL-glutamate gamma-ligase (ADP-forming) | ATP + L-glutamate + 5,6,7,8-Tetrahydrofolate → ADP + proton + hydrogenphosphate + Tetrahydrofolyl-[Glu](2) | cytosol | 6.3.2.17 | 1182723.3.2735_11_19.peg | -
Glutamate formiminotransferase (EC 2.1.2.5) @ Glutamate formyltransferase | 5-Formiminotetrahydrofolate + L-glutamate ⇌ N-Formimidoyl-L-glutamate + proton + 5,6,7,8-Tetrahydrofolate | cytosol | 2.1.2.5 | A1YW_RS05440 or WP_000004454.1 | -
Glycine Cleavage System | Glycine + Nicotinamide adenine dinucleotide + 5,6,7,8-Tetrahydrofolate → Carbon dioxide + 5,10-Methylenetetrahydrofolate + Nicotinamide adenine dinucleotide - reduced + Ammonium | cytosol | 2.1.2.10 | A1YW_RS09715 or WP_001028626.1 | -
methylenetetrahydrofolate reductase NADPH2 | 5-Methyltetrahydrofolate + Nicotinamide adenine dinucleotide phosphate ⇌ 2 proton + 5,10-Methylenetetrahydrofolate + Nicotinamide adenine dinucleotide phosphate - reduced | cytosol | 1.5.1.20 | A1YW_RS01950 or WP_000007512.1 | -
Methylenetetrahydrofolate Dehydrogenase (NADP) | 5,10-Methylenetetrahydrofolate + Nicotinamide adenine dinucleotide phosphate ⇌ 5,10-Methenyltetrahydrofolate + Nicotinamide adenine dinucleotide phosphate - reduced | cytosol | 1.5.1.5 | A1YW_RS19910 and A1YW_RS19910 | -
aminomethyltransferase | 5-formyltetrahydrofolate(2-) + proton ⇌ Water + 5,10-Methenyltetrahydrofolate | cytosol | - | WP_001028626.1 or A1YW_RS09715 | -
Methenyltetrahydrofolate Cyclohydrolase | Water + 5,10-Methenyltetrahydrofolate ⇌ 10-Formyltetrahydrofolate + proton | cytosol | 3.5.4.9 | A1YW_RS19910 and A1YW_RS19910 | -
Folylpolyglutamate Synthetase (10Fthf) | 10-Formyltetrahydrofolate + ATP + 4 L-glutamate → 10-formyltetrahydrofolate-[Glu](5) + ADP + 3 Water + proton + hydrogenphosphate | cytosol | 6.3.2.17 | A1YW_RS10535 and A1YW_RS10535 | -
formyltetrahydrofolate deformylase | 10-Formyltetrahydrofolate + Water → Formate + proton + 5,6,7,8-Tetrahydrofolate | cytosol | 3.5.1.10 | A1YW_RS16350 or WP_000555849.1 | -
rxn03005 | N2-Formyl-N1-(5-phospho-D-ribosyl)glycinamide + 2 proton + 5,6,7,8-Tetrahydrofolate ⇌ N1-(5-Phospho-D-ribosyl)glycinamide + Water + 5,10-Methenyltetrahydrofolate | cytosol | - | A1YW_RS09715 or WP_001028626.1 | -
dihydropteroate synthase | 2-Amino-4-hydroxy-6-hydroxymethyl-7,8-dihydropteridine diphosphate + 4-Aminobenzoate → Dihydropteroate + Diphosphate | cytosol | 2.5.1.15 | 1182723.3.3749.peg | -
alkaline phosphatase (Dihydroneopterin) | 7,8-dihydroneopterin 3-triphosphate(4-) + 3 Water → Dihydroneopterin + 2 proton + 3 hydrogenphosphate | cytosol | 3.1.3.1 | WP_000814389.1 or A1YW_RS20675 | -
dihydroneopterin aldolase | Dihydroneopterin → 2-Amino-4-hydroxy-6-hydroxymethyl-7,8-dihydropteridine + glycolaldehyde | cytosol | 4.1.2.25 | 1182723.3.3624_7.peg | -
2-amino-4-hydroxy-6-hydroxymethyldihydropteridine diphosphokinase | 2-Amino-4-hydroxy-6-hydroxymethyl-7,8-dihydropteridine + ATP → 2-Amino-4-hydroxy-6-hydroxymethyl-7,8-dihydropteridine diphosphate + AMP + proton | cytosol | 2.7.6.3 | 1182723.3.326.peg | -
Meso-diaminopimelate D-dehydrogenase | meso-2,6-Diaminoheptanedioate + Water + Nicotinamide adenine dinucleotide phosphate ⇌ proton + L-2-Amino-6-oxopimelate + Nicotinamide adenine dinucleotide phosphate - reduced + Ammonium | cytosol | 1.4.1.16 | 1182723.3.3260.peg | -
Dihydroneopterin triphosphate pyrophosphatase | 7,8-dihydroneopterin 3-triphosphate(4-) + Water → Dihydroneopterin monophosphate + proton + Diphosphate | cytosol | 3.6.1.- | - | -
Dihydroneopterin monophosphate dephosphorylase | Dihydroneopterin monophosphate + Water → Dihydroneopterin + hydrogenphosphate | cytosol | 3.6.1.- | - | -
5-Formethyltetrahydrofolate Cyclo-Ligase | 5-formyltetrahydrofolate(2-) + ATP → ADP + 5,10-Methenyltetrahydrofolate + hydrogenphosphate | cytosol | 6.3.3.2 | WP_001298273.1 or A1YW_RS07785 | -
GTP 7, 8-8, 9-Dihydrolase | GTP + Water → Formamidopyrimidine nucleoside triphosphate | cytosol | 3.5.4.16 | A1YW_RS11370 or (A1YW_RS03560 or WP_001572095.1) | -
Formamidopyrimidine Nucleoside Triphosphate 7, 8-8, 9-Dihydrolase | Formamidopyrimidine nucleoside triphosphate + Water → 2,5-Diaminopyrimidine nucleoside triphosphate + Formate + proton | cytosol | 3.5.4.16 | A1YW_RS11370 or (WP_001572095.1 or A1YW_RS03560) | -
GTP 7, 8-8, 9-Dihydrolase | 2,5-Diaminopyrimidine nucleoside triphosphate → 2,5-Diamino-6-(5-triphosphoryl-3,4-trihydroxy-2-oxopentyl)- amino-4-oxopyrimidine | cytosol | 3.5.4.16 | A1YW_RS11370 or (WP_001572095.1 or A1YW_RS03560) | -
2-Amino-4-Hydroxy-6- (Erythro-1, 2, 3-Trihydroxypropyl) Dihydropteridine Triphosphate 7, 8-8, 9-Dihydrolase | 7,8-dihydroneopterin 3-triphosphate(4-) + Water → 2,5-Diamino-6-(5-triphosphoryl-3,4-trihydroxy-2-oxopentyl)- amino-4-oxopyrimidine | cytosol | 3.5.4.16 | A1YW_RS11370 or (WP_001572095.1 or A1YW_RS03560) | -